A KEGG organism pathway
Organism: Serratia liquefaciens (Prokaryotes > Bacteria > Enterobacteria > Serratia)
Derived from the reference map by orthology, which does not show that the pathway is active here.
Only part of this genome's gene assignments is listed here.

[Reaction sequence 1]
1) Acetyl-[acyl-carrier protein] + Malonyl-[acyl-carrier protein] => Acetoacetyl-[acp]. Acetyl-[acyl-carrier protein] + Malonyl-[acyl-carrier protein] <=> Acetoacetyl-[acp] + CO2 + Acyl-carrier protein (R04355, EC 2.3.1.179, 2.3.1.41). Catalysed by 3-oxoacyl-[acyl-carrier-protein] synthase I: M495_03780, M495_17280; 3-oxoacyl-[acyl-carrier-protein] synthase II: M495_03795, M495_08260, M495_09185.
2) Acetoacetyl-[acp] => (3R)-3-Hydroxybutanoyl-[acyl-carrier protein]. (3R)-3-Hydroxybutanoyl-[acyl-carrier protein] + NADP+ <=> Acetoacetyl-[acp] + NADPH + H+ (R04533, EC 1.1.1.100). Catalysed by 3-oxoacyl-[acyl-carrier protein] reductase: M495_00400, M495_00435, M495_02460, fabG (M495_03790), fabG (M495_09175), M495_12040, M495_19410, M495_22345.
3) (3R)-3-Hydroxybutanoyl-[acyl-carrier protein] => But-2-enoyl-[acyl-carrier protein]. (3R)-3-Hydroxybutanoyl-[acyl-carrier protein] <=> But-2-enoyl-[acyl-carrier protein] + H2O (R04428, EC 4.2.1.59). Catalysed by 3-hydroxyacyl-[acyl-carrier protein] dehydratase / trans-2-decenoyl-[acyl-carrier protein] isomerase: M495_08270; 3-hydroxyacyl-[acyl-carrier-protein] dehydratase: M495_11815, M495_19695.
4) But-2-enoyl-[acyl-carrier protein] => Butyryl-[acp]. Butyryl-[acp] + NAD+ <=> But-2-enoyl-[acyl-carrier protein] + NADH + H+ (R04429, EC 1.3.1.9). Catalysed by enoyl-[acyl-carrier protein] reductase / trans-2-enoyl-CoA reductase (NAD+): M495_09440.
5) Butyryl-[acp] + Malonyl-[acyl-carrier protein] => 3-Oxohexanoyl-[acp]. Butyryl-[acp] + Malonyl-[acyl-carrier protein] <=> 3-Oxohexanoyl-[acp] + CO2 + Acyl-carrier protein (R04952, EC 2.3.1.179, 2.3.1.41). Catalysed by 3-oxoacyl-[acyl-carrier-protein] synthase I: M495_03780, M495_17280; 3-oxoacyl-[acyl-carrier-protein] synthase II: M495_03795, M495_08260, M495_09185.
6) 3-Oxohexanoyl-[acp] => (3R)-3-Hydroxyhexanoyl-[acyl-carrier protein]. (3R)-3-Hydroxyhexanoyl-[acyl-carrier protein] + NADP+ <=> 3-Oxohexanoyl-[acp] + NADPH + H+ (R04953, EC 1.1.1.100). Catalysed by 3-oxoacyl-[acyl-carrier protein] reductase: M495_00400, M495_00435, M495_02460, fabG, M495_12040, M495_19410, M495_22345.
7) (3R)-3-Hydroxyhexanoyl-[acyl-carrier protein] => trans-Hex-2-enoyl-[acp]. (3R)-3-Hydroxyhexanoyl-[acyl-carrier protein] <=> trans-Hex-2-enoyl-[acp] + H2O (R04954, EC 4.2.1.59). Catalysed by 3-hydroxyacyl-[acyl-carrier protein] dehydratase / trans-2-decenoyl-[acyl-carrier protein] isomerase: M495_08270; 3-hydroxyacyl-[acyl-carrier-protein] dehydratase: M495_11815, M495_19695.
8) trans-Hex-2-enoyl-[acp] => Hexanoyl-[acp]. Hexanoyl-[acp] + NAD+ <=> trans-Hex-2-enoyl-[acp] + NADH + H+ (R04955, EC 1.3.1.9). Catalysed by enoyl-[acyl-carrier protein] reductase / trans-2-enoyl-CoA reductase (NAD+): M495_09440.
9) Hexanoyl-[acp] + Malonyl-[acyl-carrier protein] => 3-Oxooctanoyl-[acp]. Hexanoyl-[acp] + Malonyl-[acyl-carrier protein] <=> 3-Oxooctanoyl-[acp] + CO2 + Acyl-carrier protein (R04957, EC 2.3.1.179, 2.3.1.41). Catalysed by 3-oxoacyl-[acyl-carrier-protein] synthase I: M495_03780, M495_17280; 3-oxoacyl-[acyl-carrier-protein] synthase II: M495_03795, M495_08260, M495_09185.
10) 3-Oxooctanoyl-[acp] => (3R)-3-Hydroxyoctanoyl-[acyl-carrier protein]. (3R)-3-Hydroxyoctanoyl-[acyl-carrier protein] + NADP+ <=> 3-Oxooctanoyl-[acp] + NADPH + H+ (R04536, EC 1.1.1.100). Catalysed by 3-oxoacyl-[acyl-carrier protein] reductase: M495_00400, M495_00435, M495_02460, fabG, M495_12040, M495_19410, M495_22345.
11) (3R)-3-Hydroxyoctanoyl-[acyl-carrier protein] => trans-Oct-2-enoyl-[acp]. (3R)-3-Hydroxyoctanoyl-[acyl-carrier protein] <=> trans-Oct-2-enoyl-[acp] + H2O (R04537, EC 4.2.1.59). Catalysed by 3-hydroxyacyl-[acyl-carrier protein] dehydratase / trans-2-decenoyl-[acyl-carrier protein] isomerase: M495_08270; 3-hydroxyacyl-[acyl-carrier-protein] dehydratase: M495_11815, M495_19695.
12) trans-Oct-2-enoyl-[acp] => Octanoyl-[acp]. Octanoyl-[acp] + NAD+ <=> trans-Oct-2-enoyl-[acp] + NADH + H+ (R04958, EC 1.3.1.9). Catalysed by enoyl-[acyl-carrier protein] reductase / trans-2-enoyl-CoA reductase (NAD+): M495_09440.
13) Octanoyl-[acp] + Malonyl-[acyl-carrier protein] => 3-Oxodecanoyl-[acp]. Octanoyl-[acp] + Malonyl-[acyl-carrier protein] <=> 3-Oxodecanoyl-[acp] + CO2 + Acyl-carrier protein (R04960, EC 2.3.1.179, 2.3.1.41). Catalysed by 3-oxoacyl-[acyl-carrier-protein] synthase I: M495_03780, M495_17280; 3-oxoacyl-[acyl-carrier-protein] synthase II: M495_03795, M495_08260, M495_09185.
14) 3-Oxodecanoyl-[acp] => (3R)-3-Hydroxydecanoyl-[acyl-carrier protein]. (3R)-3-Hydroxydecanoyl-[acyl-carrier protein] + NADP+ <=> 3-Oxodecanoyl-[acp] + NADPH (R04534, EC 1.1.1.100). Catalysed by 3-oxoacyl-[acyl-carrier protein] reductase: M495_00400, M495_00435, M495_02460, fabG, M495_12040, M495_19410, M495_22345.
15) (3R)-3-Hydroxydecanoyl-[acyl-carrier protein] => trans-Dec-2-enoyl-[acp]. (3R)-3-Hydroxydecanoyl-[acyl-carrier protein] <=> trans-Dec-2-enoyl-[acp] + H2O (R04535, EC 4.2.1.59). Catalysed by 3-hydroxyacyl-[acyl-carrier protein] dehydratase / trans-2-decenoyl-[acyl-carrier protein] isomerase: M495_08270; 3-hydroxyacyl-[acyl-carrier-protein] dehydratase: M495_11815, M495_19695.
16) trans-Dec-2-enoyl-[acp] => Decanoyl-[acp]. Decanoyl-[acp] + NAD+ <=> trans-Dec-2-enoyl-[acp] + NADH + H+ (R04961, EC 1.3.1.9). Catalysed by enoyl-[acyl-carrier protein] reductase / trans-2-enoyl-CoA reductase (NAD+): M495_09440.
17) Decanoyl-[acp] + Malonyl-[acyl-carrier protein] => 3-Oxododecanoyl-[acp]. Decanoyl-[acp] + Malonyl-[acyl-carrier protein] <=> 3-Oxododecanoyl-[acp] + CO2 + Acyl-carrier protein (R04963, EC 2.3.1.179, 2.3.1.41). Catalysed by 3-oxoacyl-[acyl-carrier-protein] synthase I: M495_03780, M495_17280; 3-oxoacyl-[acyl-carrier-protein] synthase II: M495_03795, M495_08260, M495_09185.
18) 3-Oxododecanoyl-[acp] => (3R)-3-Hydroxydodecanoyl-[acyl-carrier protein]. (3R)-3-Hydroxydodecanoyl-[acyl-carrier protein] + NADP+ <=> 3-Oxododecanoyl-[acp] + NADPH + H+ (R04964, EC 1.1.1.100). Catalysed by 3-oxoacyl-[acyl-carrier protein] reductase: M495_00400, M495_00435, M495_02460, fabG, M495_12040, M495_19410, M495_22345.
19) (3R)-3-Hydroxydodecanoyl-[acyl-carrier protein] => trans-Dodec-2-enoyl-[acp]. (3R)-3-Hydroxydodecanoyl-[acyl-carrier protein] <=> trans-Dodec-2-enoyl-[acp] + H2O (R04965, EC 4.2.1.59). Catalysed by 3-hydroxyacyl-[acyl-carrier protein] dehydratase / trans-2-decenoyl-[acyl-carrier protein] isomerase: M495_08270; 3-hydroxyacyl-[acyl-carrier-protein] dehydratase: M495_11815, M495_19695.
20) trans-Dodec-2-enoyl-[acp] => Dodecanoyl-[acyl-carrier protein]. Dodecanoyl-[acyl-carrier protein] + NAD+ <=> trans-Dodec-2-enoyl-[acp] + NADH + H+ (R04724, EC 1.3.1.9). Catalysed by enoyl-[acyl-carrier protein] reductase / trans-2-enoyl-CoA reductase (NAD+): M495_09440.
21) Dodecanoyl-[acyl-carrier protein] + Malonyl-[acyl-carrier protein] => 3-Oxotetradecanoyl-[acp]. Dodecanoyl-[acyl-carrier protein] + Malonyl-[acyl-carrier protein] <=> 3-Oxotetradecanoyl-[acp] + CO2 + Acyl-carrier protein (R04726, EC 2.3.1.179, 2.3.1.41). Catalysed by 3-oxoacyl-[acyl-carrier-protein] synthase I: M495_03780, M495_17280; 3-oxoacyl-[acyl-carrier-protein] synthase II: M495_03795, M495_08260, M495_09185.
22) 3-Oxotetradecanoyl-[acp] => (3R)-3-Hydroxytetradecanoyl-[acyl-carrier protein]. (3R)-3-Hydroxytetradecanoyl-[acyl-carrier protein] + NADP+ <=> 3-Oxotetradecanoyl-[acp] + NADPH + H+ (R04566, EC 1.1.1.100). Catalysed by 3-oxoacyl-[acyl-carrier protein] reductase: M495_00400, M495_00435, M495_02460, fabG, M495_12040, M495_19410, M495_22345.
23) (3R)-3-Hydroxytetradecanoyl-[acyl-carrier protein] => trans-Tetradec-2-enoyl-[acp]. (3R)-3-Hydroxytetradecanoyl-[acyl-carrier protein] <=> trans-Tetradec-2-enoyl-[acp] + H2O (R04568, EC 4.2.1.59). Catalysed by 3-hydroxyacyl-[acyl-carrier protein] dehydratase / trans-2-decenoyl-[acyl-carrier protein] isomerase: M495_08270; 3-hydroxyacyl-[acyl-carrier-protein] dehydratase: M495_11815, M495_19695.
24) trans-Tetradec-2-enoyl-[acp] => Tetradecanoyl-[acp]. Tetradecanoyl-[acp] + NAD+ <=> trans-Tetradec-2-enoyl-[acp] + NADH + H+ (R04966, EC 1.3.1.9). Catalysed by enoyl-[acyl-carrier protein] reductase / trans-2-enoyl-CoA reductase (NAD+): M495_09440.
25) Tetradecanoyl-[acp] + Malonyl-[acyl-carrier protein] => 3-Oxohexadecanoyl-[acp]. Tetradecanoyl-[acp] + Malonyl-[acyl-carrier protein] <=> 3-Oxohexadecanoyl-[acp] + CO2 + Acyl-carrier protein (R04968, EC 2.3.1.179, 2.3.1.41). Catalysed by 3-oxoacyl-[acyl-carrier-protein] synthase I: M495_03780, M495_17280; 3-oxoacyl-[acyl-carrier-protein] synthase II: M495_03795, M495_08260, M495_09185.
26) 3-Oxohexadecanoyl-[acp] => (3R)-3-Hydroxypalmitoyl-[acyl-carrier protein]. (3R)-3-Hydroxypalmitoyl-[acyl-carrier protein] + NADP+ <=> 3-Oxohexadecanoyl-[acp] + NADPH + H+ (R04543, EC 1.1.1.100). Catalysed by 3-oxoacyl-[acyl-carrier protein] reductase: M495_00400, M495_00435, M495_02460, fabG, M495_12040, M495_19410, M495_22345.
27) (3R)-3-Hydroxypalmitoyl-[acyl-carrier protein] => trans-Hexadec-2-enoyl-[acp]. (3R)-3-Hydroxypalmitoyl-[acyl-carrier protein] <=> trans-Hexadec-2-enoyl-[acp] + H2O (R04544, EC 4.2.1.59). Catalysed by 3-hydroxyacyl-[acyl-carrier protein] dehydratase / trans-2-decenoyl-[acyl-carrier protein] isomerase: M495_08270; 3-hydroxyacyl-[acyl-carrier-protein] dehydratase: M495_11815, M495_19695.
28) trans-Hexadec-2-enoyl-[acp] => Hexadecanoyl-[acp]. Hexadecanoyl-[acp] + NAD+ <=> trans-Hexadec-2-enoyl-[acp] + NADH + H+ (R04969, EC 1.3.1.9). Catalysed by enoyl-[acyl-carrier protein] reductase / trans-2-enoyl-CoA reductase (NAD+): M495_09440.

[Reaction sequence 2 (genes listed for only part of it)]
1) Palmitoyl-CoA => trans-Hexadec-2-enoyl-CoA. Palmitoyl-CoA + FAD <=> trans-Hexadec-2-enoyl-CoA + FADH2 (R01279, EC 1.3.99.-). Catalysed by acyl-CoA dehydrogenase: fadE (M495_04025).
2) trans-Hexadec-2-enoyl-CoA <=> (S)-3-Hydroxyhexadecanoyl-CoA. (S)-3-Hydroxyhexadecanoyl-CoA <=> trans-Hexadec-2-enoyl-CoA + H2O (R04738, EC 4.2.1.17). Catalysed by enoyl-CoA hydratase: M495_15695; 3-hydroxyacyl-CoA dehydrogenase / enoyl-CoA hydratase / 3-hydroxybutyryl-CoA epimerase: fadJ (M495_17330); 3-hydroxyacyl-CoA dehydrogenase / enoyl-CoA hydratase / 3-hydroxybutyryl-CoA epimerase / enoyl-CoA isomerase: fadB (M495_01165).
3) (S)-3-Hydroxyhexadecanoyl-CoA <=> 3-Oxopalmitoyl-CoA. (S)-3-Hydroxyhexadecanoyl-CoA + NAD+ <=> 3-Oxopalmitoyl-CoA + NADH + H+ (R04737, EC 1.1.1.35). Catalysed by 3-hydroxyacyl-CoA dehydrogenase / enoyl-CoA hydratase / 3-hydroxybutyryl-CoA epimerase: fadJ; 3-hydroxyacyl-CoA dehydrogenase / enoyl-CoA hydratase / 3-hydroxybutyryl-CoA epimerase / enoyl-CoA isomerase: fadB.
4) 3-Oxopalmitoyl-CoA <=> Tetradecanoyl-CoA + Acetyl-CoA. Tetradecanoyl-CoA + Acetyl-CoA <=> CoA + 3-Oxopalmitoyl-CoA (R03991, EC 2.3.1.16). Catalysed by acetyl-CoA acyltransferase: fadA (M495_01160), fadI (M495_17335).
5) Tetradecanoyl-CoA => trans-Tetradec-2-enoyl-CoA. Tetradecanoyl-CoA + FAD <=> trans-Tetradec-2-enoyl-CoA + FADH2 (R03990, EC 1.3.99.-). Catalysed by acyl-CoA dehydrogenase: fadE.
6) trans-Tetradec-2-enoyl-CoA <=> (S)-3-Hydroxytetradecanoyl-CoA. (S)-3-Hydroxytetradecanoyl-CoA <=> trans-Tetradec-2-enoyl-CoA + H2O (R04740, EC 4.2.1.17). Catalysed by enoyl-CoA hydratase: M495_15695; 3-hydroxyacyl-CoA dehydrogenase / enoyl-CoA hydratase / 3-hydroxybutyryl-CoA epimerase: fadJ; 3-hydroxyacyl-CoA dehydrogenase / enoyl-CoA hydratase / 3-hydroxybutyryl-CoA epimerase / enoyl-CoA isomerase: fadB.
7) (S)-3-Hydroxytetradecanoyl-CoA <=> 3-Oxotetradecanoyl-CoA. (S)-3-Hydroxytetradecanoyl-CoA + NAD+ <=> 3-Oxotetradecanoyl-CoA + NADH (R04739, EC 1.1.1.35). Catalysed by 3-hydroxyacyl-CoA dehydrogenase / enoyl-CoA hydratase / 3-hydroxybutyryl-CoA epimerase: fadJ; 3-hydroxyacyl-CoA dehydrogenase / enoyl-CoA hydratase / 3-hydroxybutyryl-CoA epimerase / enoyl-CoA isomerase: fadB.
8) 3-Oxotetradecanoyl-CoA <=> Lauroyl-CoA + Acetyl-CoA. Lauroyl-CoA + Acetyl-CoA <=> CoA + 3-Oxotetradecanoyl-CoA (R03858, EC 2.3.1.16). Catalysed by acetyl-CoA acyltransferase: fadA, fadI.
9) Lauroyl-CoA => 2-trans-Dodecenoyl-CoA. Lauroyl-CoA + FAD <=> 2-trans-Dodecenoyl-CoA + FADH2 (R03857, EC 1.3.99.-). Catalysed by acyl-CoA dehydrogenase: fadE.
10) 2-trans-Dodecenoyl-CoA <=> (S)-3-Hydroxydodecanoyl-CoA. (S)-3-Hydroxydodecanoyl-CoA <=> 2-trans-Dodecenoyl-CoA + H2O (R04170, EC 4.2.1.17). Catalysed by enoyl-CoA hydratase: M495_15695; 3-hydroxyacyl-CoA dehydrogenase / enoyl-CoA hydratase / 3-hydroxybutyryl-CoA epimerase: fadJ; 3-hydroxyacyl-CoA dehydrogenase / enoyl-CoA hydratase / 3-hydroxybutyryl-CoA epimerase / enoyl-CoA isomerase: fadB.
11) (S)-3-Hydroxydodecanoyl-CoA <=> 3-Oxododecanoyl-CoA. (S)-3-Hydroxydodecanoyl-CoA + NAD+ <=> 3-Oxododecanoyl-CoA + NADH + H+ (R04741, EC 1.1.1.35). Catalysed by 3-hydroxyacyl-CoA dehydrogenase / enoyl-CoA hydratase / 3-hydroxybutyryl-CoA epimerase: fadJ; 3-hydroxyacyl-CoA dehydrogenase / enoyl-CoA hydratase / 3-hydroxybutyryl-CoA epimerase / enoyl-CoA isomerase: fadB.
12) 3-Oxododecanoyl-CoA <=> Decanoyl-CoA + Acetyl-CoA. Decanoyl-CoA + Acetyl-CoA <=> CoA + 3-Oxododecanoyl-CoA (R04742, EC 2.3.1.16). Catalysed by acetyl-CoA acyltransferase: fadA, fadI.
13) Decanoyl-CoA => trans-Dec-2-enoyl-CoA. Decanoyl-CoA + FAD <=> trans-Dec-2-enoyl-CoA + FADH2 (R04754, EC 1.3.99.-). Catalysed by acyl-CoA dehydrogenase: fadE.
14) trans-Dec-2-enoyl-CoA <=> (S)-Hydroxydecanoyl-CoA. (S)-Hydroxydecanoyl-CoA <=> trans-Dec-2-enoyl-CoA + H2O (R04744, EC 4.2.1.17). Catalysed by enoyl-CoA hydratase: M495_15695; 3-hydroxyacyl-CoA dehydrogenase / enoyl-CoA hydratase / 3-hydroxybutyryl-CoA epimerase: fadJ; 3-hydroxyacyl-CoA dehydrogenase / enoyl-CoA hydratase / 3-hydroxybutyryl-CoA epimerase / enoyl-CoA isomerase: fadB.
15) (S)-Hydroxydecanoyl-CoA <=> 3-Oxodecanoyl-CoA. Reaction R04743.
16) 3-Oxodecanoyl-CoA <=> Octanoyl-CoA + Acetyl-CoA. Octanoyl-CoA + Acetyl-CoA <=> CoA + 3-Oxodecanoyl-CoA (R03778, EC 2.3.1.16). Catalysed by acetyl-CoA acyltransferase: fadA, fadI.
17) Octanoyl-CoA => trans-Oct-2-enoyl-CoA. Octanoyl-CoA + FAD <=> trans-Oct-2-enoyl-CoA + FADH2 (R03777, EC 1.3.99.-). Catalysed by acyl-CoA dehydrogenase: fadE.
18) trans-Oct-2-enoyl-CoA <=> (S)-3-Hydroxyoctanoyl-CoA. (S)-3-Hydroxyoctanoyl-CoA <=> trans-Oct-2-enoyl-CoA + H2O (R04746, EC 4.2.1.17). Catalysed by enoyl-CoA hydratase: M495_15695; 3-hydroxyacyl-CoA dehydrogenase / enoyl-CoA hydratase / 3-hydroxybutyryl-CoA epimerase: fadJ; 3-hydroxyacyl-CoA dehydrogenase / enoyl-CoA hydratase / 3-hydroxybutyryl-CoA epimerase / enoyl-CoA isomerase: fadB.
19) (S)-3-Hydroxyoctanoyl-CoA <=> 3-Oxooctanoyl-CoA. (S)-3-Hydroxyoctanoyl-CoA + NAD+ <=> 3-Oxooctanoyl-CoA + NADH + H+ (R04745, EC 1.1.1.35). Catalysed by 3-hydroxyacyl-CoA dehydrogenase / enoyl-CoA hydratase / 3-hydroxybutyryl-CoA epimerase: fadJ; 3-hydroxyacyl-CoA dehydrogenase / enoyl-CoA hydratase / 3-hydroxybutyryl-CoA epimerase / enoyl-CoA isomerase: fadB.
20) 3-Oxooctanoyl-CoA <=> Hexanoyl-CoA + Acetyl-CoA. Hexanoyl-CoA + Acetyl-CoA <=> CoA + 3-Oxooctanoyl-CoA (R04747, EC 2.3.1.16). Catalysed by acetyl-CoA acyltransferase: fadA, fadI.
21) Hexanoyl-CoA => trans-Hex-2-enoyl-CoA. Hexanoyl-CoA + FAD <=> trans-Hex-2-enoyl-CoA + FADH2 (R04751, EC 1.3.99.-). Catalysed by acyl-CoA dehydrogenase: fadE.
22) trans-Hex-2-enoyl-CoA <=> (S)-Hydroxyhexanoyl-CoA. (S)-Hydroxyhexanoyl-CoA <=> trans-Hex-2-enoyl-CoA + H2O (R04749, EC 4.2.1.17). Catalysed by enoyl-CoA hydratase: M495_15695; 3-hydroxyacyl-CoA dehydrogenase / enoyl-CoA hydratase / 3-hydroxybutyryl-CoA epimerase: fadJ; 3-hydroxyacyl-CoA dehydrogenase / enoyl-CoA hydratase / 3-hydroxybutyryl-CoA epimerase / enoyl-CoA isomerase: fadB.
23) (S)-Hydroxyhexanoyl-CoA <=> 3-Oxohexanoyl-CoA. (S)-Hydroxyhexanoyl-CoA + NAD+ <=> 3-Oxohexanoyl-CoA + NADH + H+ (R04748, EC 1.1.1.35). Catalysed by 3-hydroxyacyl-CoA dehydrogenase / enoyl-CoA hydratase / 3-hydroxybutyryl-CoA epimerase: fadJ; 3-hydroxyacyl-CoA dehydrogenase / enoyl-CoA hydratase / 3-hydroxybutyryl-CoA epimerase / enoyl-CoA isomerase: fadB.
24) 3-Oxohexanoyl-CoA <=> Butanoyl-CoA + Acetyl-CoA. Acetyl-CoA + Butanoyl-CoA <=> CoA + 3-Oxohexanoyl-CoA (R01177, EC 2.3.1.16). Catalysed by acetyl-CoA acyltransferase: fadA, fadI.
25) Butanoyl-CoA <=> Crotonoyl-CoA. Butanoyl-CoA + FAD <=> FADH2 + Crotonoyl-CoA (R01175, EC 1.3.99.-). Catalysed by acyl-CoA dehydrogenase: fadE.
26) Crotonoyl-CoA <=> (S)-3-Hydroxybutanoyl-CoA. (S)-3-Hydroxybutanoyl-CoA <=> Crotonoyl-CoA + H2O (R03026, EC 4.2.1.17). Catalysed by enoyl-CoA hydratase: M495_15695; 3-hydroxyacyl-CoA dehydrogenase / enoyl-CoA hydratase / 3-hydroxybutyryl-CoA epimerase: fadJ; 3-hydroxyacyl-CoA dehydrogenase / enoyl-CoA hydratase / 3-hydroxybutyryl-CoA epimerase / enoyl-CoA isomerase: fadB.
27) (S)-3-Hydroxybutanoyl-CoA <=> Acetoacetyl-CoA. (S)-3-Hydroxybutanoyl-CoA + NAD+ <=> Acetoacetyl-CoA + NADH + H+ (R01975, EC 1.1.1.35). Catalysed by 3-hydroxyacyl-CoA dehydrogenase / enoyl-CoA hydratase / 3-hydroxybutyryl-CoA epimerase: fadJ; 3-hydroxyacyl-CoA dehydrogenase / enoyl-CoA hydratase / 3-hydroxybutyryl-CoA epimerase / enoyl-CoA isomerase: fadB.
28) Acetoacetyl-CoA <=> Acetyl-CoA. 2 Acetyl-CoA <=> CoA + Acetoacetyl-CoA (R00238, EC 2.3.1.16). Catalysed by acetyl-CoA acyltransferase: fadA, fadI.

[Reaction sequence 3 (genes listed for only part of it)]
1) Acetyl-CoA => Malonyl-CoA. ATP + Acetyl-CoA + HCO3- <=> ADP + Orthophosphate + Malonyl-CoA (R00742, EC 6.4.1.2). Catalysed by acetyl-CoA carboxylase, biotin carboxylase subunit: M495_22250; acetyl-CoA carboxylase carboxyl transferase subunit alpha: M495_19670; acetyl-CoA carboxylase carboxyl transferase subunit beta: M495_17120.
2) Malonyl-CoA => Malonyl-[acyl-carrier protein]. Malonyl-CoA + Acyl-carrier protein <=> CoA + Malonyl-[acyl-carrier protein] (R01626, EC 2.3.1.39). Catalysed by [acyl-carrier-protein] S-malonyltransferase: M495_09170.
3) From the substrate of step 1: Acetyl-CoA => Acetyl-[acyl-carrier protein]. Reaction R01624.
4) Acetyl-[acyl-carrier protein] + Malonyl-[acyl-carrier protein] => Acetoacetyl-[acp]. Reaction R04355 (M495_03780, M495_17280, M495_03795, M495_08260, M495_09185), as in step 1 of reaction sequence 1.
Alternative to steps 3-4: Acetyl-CoA + Malonyl-[acyl-carrier protein] => Acetoacetyl-[acp]. Acetyl-CoA + Malonyl-[acyl-carrier protein] <=> Acetoacetyl-[acp] + CoA + CO2 (R10707, EC 2.3.1.180). Catalysed by 3-oxoacyl-[acyl-carrier-protein] synthase III: M495_09165, M495_14840.

[Further reactions]
Hexadecanoic acid => Palmitoyl-CoA. ATP + Hexadecanoic acid + CoA <=> AMP + Palmitoyl-CoA + Diphosphate (R01280, EC 6.2.1.3). Catalysed by long-chain-fatty-acid---CoA ligase: M495_03095, M495_12300, M495_13855.
Hexadecanoyl-[acp] => 3-Oxostearoyl-[acp]. Hexadecanoyl-[acp] + Malonyl-[acyl-carrier protein] <=> 3-Oxostearoyl-[acp] + Acyl-carrier protein + CO2 (R07762, EC 2.3.1.179, 2.3.1.41). Catalysed by 3-oxoacyl-[acyl-carrier-protein] synthase I: M495_03780, M495_17280; 3-oxoacyl-[acyl-carrier-protein] synthase II: M495_03795, M495_08260, M495_09185.
3-Oxostearoyl-[acp] => (3R)-3-Hydroxyoctadecanoyl-[acyl-carrier protein]. 3-Oxostearoyl-[acp] + NADPH + H+ <=> (3R)-3-Hydroxyoctadecanoyl-[acyl-carrier protein] + NADP+ (R07763, EC 1.1.1.100). Catalysed by 3-oxoacyl-[acyl-carrier protein] reductase: M495_00400, M495_00435, M495_02460, fabG, M495_12040, M495_19410, M495_22345.
(3R)-3-Hydroxyoctadecanoyl-[acyl-carrier protein] => (2E)-Octadecenoyl-[acp]. (3R)-3-Hydroxyoctadecanoyl-[acyl-carrier protein] <=> (2E)-Octadecenoyl-[acp] + H2O (R07764, EC 2.3.1.-, 4.2.1.-). Catalysed by 3-hydroxyacyl-[acyl-carrier-protein] dehydratase: M495_11815, M495_19695.

The pathway described above: Fatty acid metabolism - Serratia liquefaciens
KEGG pathway slq01212
Class: Pathway map

[Modules complete in this genome]
beta-Oxidation, acyl-CoA synthesis (M00086)
Fatty acid biosynthesis, elongation (M00083)
beta-Oxidation (M00087)
